# Phenylalanine metabolism - Pseudomonas fluorescens A506
KEGG pathway pfc00360
Organism: Pseudomonas fluorescens A506 (Prokaryotes > Bacteria > other Gammaproteobacteria > Pseudomonas)
Derived from the reference map by orthology, which does not show that the pathway is active here.
Class: Metabolism > Amino acid metabolism

[Reactions]
- trans-Cinnamate => cis-3-(3-Carboxyethenyl)-3,5-cyclohexadiene-1,2-diol. trans-Cinnamate + Oxygen + NADH + H+ <=> cis-3-(3-Carboxyethenyl)-3,5-cyclohexadiene-1,2-diol + NAD+ (R06783, EC 1.14.12.19). Catalysed by 3-phenylpropionate/trans-cinnamate dioxygenase ferredoxin reductase component: PflA506_2267; 3-phenylpropionate/trans-cinnamate dioxygenase ferredoxin component: PflA506_2266.
- 5-Carboxy-2-pentenoyl-CoA => (3S)-3-Hydroxyadipyl-CoA. 5-Carboxy-2-pentenoyl-CoA + H2O <=> (3S)-3-Hydroxyadipyl-CoA (R06942, EC 4.2.1.17). Catalysed by enoyl-CoA hydratase: fadB1x (PflA506_2695).
- Phenylpropanoate => cis-3-(Carboxy-ethyl)-3,5-cyclo-hexadiene-1,2-diol. Phenylpropanoate + Oxygen + NADH + H+ <=> cis-3-(Carboxy-ethyl)-3,5-cyclo-hexadiene-1,2-diol + NAD+ (R06782, EC 1.14.12.19). Catalysed by 3-phenylpropionate/trans-cinnamate dioxygenase ferredoxin reductase component: PflA506_2267; 3-phenylpropionate/trans-cinnamate dioxygenase ferredoxin component: PflA506_2266.
- Phenylpyruvate <=> L-Phenylalanine. L-Phenylalanine + 2-Oxoglutarate <=> Phenylpyruvate + L-Glutamate (R00694, EC 2.6.1.1, 2.6.1.57, 2.6.1.9). Catalysed by aspartate aminotransferase: PflA506_4619; aspartate aminotransferase: PflA506_3766; histidinol-phosphate aminotransferase: hisC_1 (PflA506_0884), hisC_2 (PflA506_1698), PflA506_4424; aromatic-amino-acid transaminase: PflA506_3522.
- D-Phenylalanine => Phenylpyruvate. D-Phenylalanine + H2O + Quinone <=> Phenylpyruvate + Ammonia + Hydroquinone (R01374, EC 1.4.5.1). Catalysed by D-amino-acid dehydrogenase: PflA506_5030, dadA (PflA506_5252).
- Phenylpyruvate => 2-Hydroxyphenylacetate. Phenylpyruvate + Oxygen <=> 2-Hydroxyphenylacetate + CO2 (R01372, EC 1.13.11.27). Catalysed by 4-hydroxyphenylpyruvate dioxygenase: hppD (PflA506_2727).
- Phenylacetaldehyde <=> Phenylacetic acid. Phenylacetaldehyde + NAD+ + H2O <=> Phenylacetic acid + NADH + H+ (R02536, EC 1.2.1.39). Catalysed by phenylacetaldehyde dehydrogenase: styD (PflA506_3415).
- 2-Phenylacetamide => Phenylacetic acid. 2-Phenylacetamide + H2O <=> Phenylacetic acid + Ammonia (R02540, EC 3.5.1.4). Catalysed by amidase: PflA506_1354, PflA506_2896, pam (PflA506_4094).
- L-Phenylalanine => N-Acetyl-L-phenylalanine. Acetyl-CoA + L-Phenylalanine <=> CoA + N-Acetyl-L-phenylalanine (R00693, EC 2.3.1.53). Catalysed by L-phenylalanine/L-methionine N-acetyltransferase: PflA506_2714.
- L-Phenylalanine => Phenethylamine. L-Phenylalanine <=> Phenethylamine + CO2 (R00699, EC 4.1.1.28). Catalysed by aromatic-L-amino-acid/L-tryptophan decarboxylase: ddc (PflA506_1055).
- L-Phenylalanine => L-Tyrosine. Tetrahydrobiopterin + L-Phenylalanine + Oxygen <=> Dihydrobiopterin + L-Tyrosine + H2O (R01795, EC 1.14.16.1). Catalysed by phenylalanine-4-hydroxylase: phhA (PflA506_3764).

[Compounds on the reference map, across all species]
Pyruvate; Acetyl-CoA; Succinate; L-Phenylalanine; L-Tyrosine; Acetaldehyde; Succinyl-CoA; Fumarate; Phenylpyruvate; trans-Cinnamate; Benzoyl-CoA; Phenylacetyl-CoA; 2-Hydroxy-2,4-pentadienoate; Phenylacetaldehyde; 4-Hydroxyphenylacetate; 3-(2-Hydroxyphenyl)propanoate; trans-2-Hydroxycinnamate; alpha-Oxo-benzeneacetic acid; 3-Oxoadipyl-CoA; D-Phenylalanine; 2-Phenylacetamide; 2-Hydroxy-3-phenylpropenoate; N-Acetyl-L-phenylalanine; 4-Hydroxy-2-oxopentanoate; 3-(2,3-Dihydroxyphenyl)propanoate; Phenylacetylglutamine; 2-Hydroxy-6-oxonona-2,4-diene-1,9-dioate; Phenethylamine; 3-Hydroxyphenylacetate; Phenylacetylglycine; Phenyllactate; Phenylpropanoate; 2-Hydroxyphenylacetate; Phenylethyl alcohol; 2,6-Dihydroxyphenylacetate; Phenylacetic acid; 3-(3-Hydroxyphenyl)propanoic acid; cis-3-(Carboxy-ethyl)-3,5-cyclo-hexadiene-1,2-diol; trans-3-Hydroxycinnamate; cis-3-(3-Carboxyethenyl)-3,5-cyclohexadiene-1,2-diol; trans-2,3-Dihydroxycinnamate; 2-Hydroxy-6-ketononatrienedioate; 5-Carboxy-2-pentenoyl-CoA; (3S)-3-Hydroxyadipyl-CoA; Phenylglyoxylyl-CoA; 3-Oxo-5,6-dehydrosuberyl-CoA; 3-Oxo-5,6-dehydrosuberyl-CoA semialdehyde; 2-Oxepin-2(3H)-ylideneacetyl-CoA; 2-(1,2-Epoxy-1,2-dihydrophenyl)acetyl-CoA

[Related pathways]
- Glycolysis / Gluconeogenesis; Citrate cycle (TCA cycle); Tyrosine metabolism; Benzoate degradation; Phenylalanine, tyrosine and tryptophan biosynthesis; Styrene degradation
